Glycine, serine and threonine metabolism in Latilactobacillus curvatus
Subsystem of Latilactobacillus_curvatus_ELA214061_testmultiplegenomes (TheMEMOLab/SalmonMicrobialGenomeAtlas_SMGA), a genome-scale metabolic model of Latilactobacillus curvatus. It holds 7 reactions and 10 genes.
The model file names no subsystems; reactions are grouped by the subsystem or pathway that their identifiers have in BiGG, VMH, KEGG or MetaCyc, so a group may be only a fragment of its pathway.

1. L threonine ammonia lyase 2 oxobutanoate forming, EC 4.3.1.19
   L-Threonine => Ammonium + 2-Oxobutanoate  (cytosol)
   Genes: Latilactobacillus_curvatus_ELA214061__testmultiplegenomes.RAST.CDS.1023

2. ATP R glycerate 3 phosphotransferase, EC 2.7.1.31
   ATP + glyc_R => ADP + H+ + 3-Phospho-D-glycerate  (cytosol)
   Genes: Latilactobacillus_curvatus_ELA214061__testmultiplegenomes.RAST.CDS.120

3. 3 Phospho D glycerate NAD plus 2 oxidoreductase, EC 1.1.1.95
   Nicotinamide adenine dinucleotide + 3-Phospho-D-glycerate <=> H+ + Nicotinamide adenine dinucleotide - reduced + 3-Phosphohydroxypyruvate  (cytosol)
   Genes: Latilactobacillus_curvatus_ELA214061__testmultiplegenomes.RAST.CDS.1121

4. R08557, EC 1.1.1.1
   Nicotinamide adenine dinucleotide + Choline <=> H+ + Nicotinamide adenine dinucleotide - reduced + Betaine aldehyde  (cytosol)
   Genes: Latilactobacillus_curvatus_ELA214061__testmultiplegenomes.RAST.CDS.1007 or Latilactobacillus_curvatus_ELA214061__testmultiplegenomes.RAST.CDS.1119 or Latilactobacillus_curvatus_ELA214061__testmultiplegenomes.RAST.CDS.1308

5. L serine ammonia lyase, EC 4.2.1.13, 4.3.1.17, 4.3.1.19
   L-Serine => Pyruvate + Ammonium  (cytosol)
   Genes: (Latilactobacillus_curvatus_ELA214061__testmultiplegenomes.RAST.CDS.381 and Latilactobacillus_curvatus_ELA214061__testmultiplegenomes.RAST.CDS.382) or Latilactobacillus_curvatus_ELA214061__testmultiplegenomes.RAST.CDS.1023

6. 5 10 Methylenetetrahydrofolate glycine hydroxymethyltransferase, EC 2.1.2.1
   H2O + Glycine + 5,10-Methylenetetrahydrofolate <=> L-Serine + 5,6,7,8-Tetrahydrofolate  (cytosol)
   Genes: Latilactobacillus_curvatus_ELA214061__testmultiplegenomes.RAST.CDS.354

7. S aminomethyldihydrolipoylprotein 6S tetrahydrofolate aminomethyltransferase ammonia forming, EC 2.1.2.10
   5,6,7,8-Tetrahydrofolate + S Aminomethyldihydrolipoylprotein => Ammonium + 5,10-Methylenetetrahydrofolate + Dihydrolipolprotein  (cytosol)
   Genes: Latilactobacillus_curvatus_ELA214061__testmultiplegenomes.RAST.CDS.1674